A KEGG organism pathway
Organism: Peribacillus sp. S4 (Prokaryotes > Bacteria > Bacilli > Peribacillus)
Genes are placed on KEGG's reference pathway by orthology. The organism may not use every step.
Only part of this genome's gene assignments is listed here.

[Reaction sequence 1 (genes listed for only part of it)]
1) L-Aspartate => 4-Phospho-L-aspartate. ATP + L-Aspartate <=> ADP + 4-Phospho-L-aspartate (R00480, EC 2.7.2.4). Catalysed by aspartate kinase: dapG (ACJ9PY_08400).
2) 4-Phospho-L-aspartate => L-Aspartate 4-semialdehyde. L-Aspartate 4-semialdehyde + Orthophosphate + NADP+ <=> 4-Phospho-L-aspartate + NADPH + H+ (R02291, EC 1.2.1.11). Catalysed by aspartate-semialdehyde dehydrogenase: asd (ACJ9PY_08395).
3) L-Aspartate 4-semialdehyde <=> L-Homoserine. Reaction R01773 or R01775.
4) L-Homoserine => O-Phospho-L-homoserine. ATP + L-Homoserine <=> ADP + O-Phospho-L-homoserine (R01771, EC 2.7.1.39). Catalysed by homoserine kinase: thrB (ACJ9PY_24720).
5) O-Phospho-L-homoserine => L-Threonine. O-Phospho-L-homoserine + H2O <=> L-Threonine + Orthophosphate (R01466, EC 4.2.3.1). Catalysed by threonine synthase: thrC (ACJ9PY_24725).

[Reaction sequence 2]
1) Glycine + Lipoylprotein <=> [Protein]-S8-aminomethyldihydrolipoyllysine + CO2 (R03425, EC 1.4.4.2). Catalysed by glycine cleavage system P protein (glycine dehydrogenase) subunit 1: gcvPA (ACJ9PY_12505), gcvPA (ACJ9PY_17400).
2) [Protein]-S8-aminomethyldihydrolipoyllysine + Tetrahydrofolate <=> Dihydrolipoylprotein + 5,10-Methylenetetrahydrofolate + Ammonia (R04125, EC 2.1.2.10). Catalysed by glycine cleavage system T protein (aminomethyltransferase): gcvT (ACJ9PY_12495), gcvT (ACJ9PY_17405).
3) Dihydrolipoylprotein => Lipoylprotein. Dihydrolipoylprotein + NAD+ <=> Lipoylprotein + NADH + H+ (R03815, EC 1.8.1.4). Catalysed by dihydrolipoyl dehydrogenase: lpdA (ACJ9PY_05495), lpdA (ACJ9PY_07455), lpdA (ACJ9PY_12525), lpdA (ACJ9PY_12575), lpdA (ACJ9PY_17195).
4) From the substrate of step 2: Glycine + Tetrahydrofolate => Ammonia + 5,10-Methylenetetrahydrofolate. Glycine + Tetrahydrofolate + NAD+ <=> 5,10-Methylenetetrahydrofolate + Ammonia + CO2 + NADH + H+ (R01221, EC 1.4.1.27). Catalysed by glycine cleavage system P protein (glycine dehydrogenase) subunit 1: gcvPA; dihydrolipoyl dehydrogenase: lpdA; glycine cleavage system T protein (aminomethyltransferase): gcvT; glycine cleavage system H protein: gcvH (ACJ9PY_12500), gcvH (ACJ9PY_24875).

[Reaction sequence 3 (genes listed for only part of it)]
1) Betaine => N,N-Dimethylglycine. Reaction R13016.
2) N,N-Dimethylglycine => Sarcosine. Reaction R01564 or R01565 or R13028.
3) Sarcosine => Glycine. Sarcosine + H2O + Oxygen <=> Glycine + Formaldehyde + Hydrogen peroxide (R00610, EC 1.5.3.1). Catalysed by sarcosine oxidase: solA (ACJ9PY_10630).
4) Glycine <=> L-Serine. 5,10-Methylenetetrahydrofolate + Glycine + H2O <=> Tetrahydrofolate + L-Serine (R00945, EC 2.1.2.1). Catalysed by glycine hydroxymethyltransferase: glyA (ACJ9PY_12490), glyA (ACJ9PY_25950).
5) L-Serine => Pyruvate. L-Serine <=> Pyruvate + Ammonia (R00220, EC 4.3.1.19). Catalysed by threonine dehydratase: ilvA (ACJ9PY_15185).

[Further reactions]
* 3-Phosphonooxypyruvate <=> O-Phospho-L-serine. O-Phospho-L-serine + 2-Oxoglutarate <=> 3-Phosphonooxypyruvate + L-Glutamate (R04173, EC 2.6.1.52). Catalysed by phosphoserine aminotransferase: serC (ACJ9PY_05880).
* L-Threonine => 2-Oxobutanoate. L-Threonine <=> 2-Oxobutanoate + Ammonia (R00996, EC 4.3.1.19). Catalysed by threonine dehydratase: ilvA.
* L-Threonine => L-2-Amino-3-oxobutanoic acid. L-Threonine + NAD+ <=> L-2-Amino-3-oxobutanoic acid + NADH + H+ (R01465, EC 1.1.1.103). Catalysed by threonine 3-dehydrogenase: tdh (ACJ9PY_08535).
* L-Serine => L-Tryptophan. L-Serine + Indoleglycerol phosphate <=> L-Tryptophan + D-Glyceraldehyde 3-phosphate + H2O (R02722, EC 4.2.1.20). Catalysed by tryptophan synthase alpha chain: trpA (ACJ9PY_07525).
* D-Glycerate => 2-Phospho-D-glycerate. D-Glycerate + ATP <=> 2-Phospho-D-glycerate + ADP (R08572, EC 2.7.1.165). Catalysed by glycerate 2-kinase: ACJ9PY_12840.
* 2-Phospho-D-glycerate <=> 3-Phospho-D-glycerate (R01518, EC 5.4.2.12). Catalysed by 2,3-bisphosphoglycerate-independent phosphoglycerate mutase: gpmI (ACJ9PY_25190).

This pathway is Glycine, serine and threonine metabolism - Peribacillus sp. S4.
KEGG pathway pers00260
Class: Metabolism > Amino acid metabolism
